A KEGG organism pathway
Organism: Psychrobacter sp. G (Prokaryotes > Bacteria > other Gammaproteobacteria > Psychrobacter)
Genes are placed on KEGG's reference pathway by orthology. The organism may not use every step.

Reactions
2-Fluorobenzoate => 2-Fluorocyclohexadiene-cis,cis-1,2-diol-1-carboxylate. 2-Fluorobenzoate + NADH + H+ + Oxygen <=> 2-Fluorocyclohexadiene-cis,cis-1,2-diol-1-carboxylate + NAD+ (R08100, EC 1.14.12.10). Catalysed by benzoate/toluate 1,2-dioxygenase subunit alpha: PSYCG_06680; benzoate/toluate 1,2-dioxygenase subunit beta: PSYCG_06675; benzoate/toluate 1,2-dioxygenase reductase component: PSYCG_06670.
2-Fluorobenzoate => 6-Fluorocyclohexadiene-cis,cis-1,2-diol-1-carboxylate. 2-Fluorobenzoate + NADH + H+ + Oxygen <=> 6-Fluorocyclohexadiene-cis,cis-1,2-diol-1-carboxylate + NAD+ (R08101, EC 1.14.12.10). Catalysed by benzoate/toluate 1,2-dioxygenase subunit alpha: PSYCG_06680; benzoate/toluate 1,2-dioxygenase subunit beta: PSYCG_06675; benzoate/toluate 1,2-dioxygenase reductase component: PSYCG_06670.
3-Fluorocatechol => 2-Fluoro-cis,cis-muconate. 3-Fluorocatechol + Oxygen <=> 2-Fluoro-cis,cis-muconate (R08114, EC 1.13.11.1). Catalysed by catechol 1,2-dioxygenase: PSYCG_06685.
4-Fluorocatechol => 3-Fluoro-cis,cis-muconate. 4-Fluorocatechol + Oxygen <=> 3-Fluoro-cis,cis-muconate (R08115, EC 1.13.11.1). Catalysed by catechol 1,2-dioxygenase: PSYCG_06685.
3-Fluoro-cis,cis-muconate <=> 4-Fluoromuconolactone (R08116, EC 5.5.1.1). Catalysed by muconate cycloisomerase: PSYCG_06695.
3-Fluorobenzoate => 3-Fluorocyclohexadiene-cis,cis-1,2-diol-1-carboxylate. 3-Fluorobenzoate + NADH + Oxygen + H+ <=> 3-Fluorocyclohexadiene-cis,cis-1,2-diol-1-carboxylate + NAD+ (R08108, EC 1.14.12.10). Catalysed by benzoate/toluate 1,2-dioxygenase subunit alpha: PSYCG_06680; benzoate/toluate 1,2-dioxygenase subunit beta: PSYCG_06675; benzoate/toluate 1,2-dioxygenase reductase component: PSYCG_06670.
3-Fluorocyclohexadiene-cis,cis-1,2-diol-1-carboxylate => 3-Fluorocatechol. 3-Fluorocyclohexadiene-cis,cis-1,2-diol-1-carboxylate + NAD+ <=> 3-Fluorocatechol + NADH + CO2 + H+ (R08111, EC 1.3.1.25). Catalysed by dihydroxycyclohexadiene carboxylate dehydrogenase: benD (PSYCG_06665).
3-Fluorobenzoate => 5-Fluorocyclohexadiene-cis,cis-1,2-diol-1-carboxylate. 3-Fluorobenzoate + NADH + H+ + Oxygen <=> 5-Fluorocyclohexadiene-cis,cis-1,2-diol-1-carboxylate + NAD+ (R08109, EC 1.14.12.10). Catalysed by benzoate/toluate 1,2-dioxygenase subunit alpha: PSYCG_06680; benzoate/toluate 1,2-dioxygenase subunit beta: PSYCG_06675; benzoate/toluate 1,2-dioxygenase reductase component: PSYCG_06670.
5-Fluorocyclohexadiene-cis,cis-1,2-diol-1-carboxylate => 4-Fluorocatechol. 5-Fluorocyclohexadiene-cis,cis-1,2-diol-1-carboxylate + NAD+ <=> 4-Fluorocatechol + NADH + CO2 + H+ (R08112, EC 1.3.1.25). Catalysed by dihydroxycyclohexadiene carboxylate dehydrogenase: benD.
4-Fluorobenzoate => 4-Fluorocyclohexadiene-cis,cis-1,2-diol-1-carboxylate. 4-Fluorobenzoate + NADH + H+ + Oxygen <=> 4-Fluorocyclohexadiene-cis,cis-1,2-diol-1-carboxylate + NAD+ (R08110, EC 1.14.12.10). Catalysed by benzoate/toluate 1,2-dioxygenase subunit alpha: PSYCG_06680; benzoate/toluate 1,2-dioxygenase subunit beta: PSYCG_06675; benzoate/toluate 1,2-dioxygenase reductase component: PSYCG_06670.
4-Fluorocyclohexadiene-cis,cis-1,2-diol-1-carboxylate => 4-Fluorocatechol. 4-Fluorocyclohexadiene-cis,cis-1,2-diol-1-carboxylate + NAD+ <=> 4-Fluorocatechol + NADH + CO2 + H+ (R08113, EC 1.3.1.25). Catalysed by dihydroxycyclohexadiene carboxylate dehydrogenase: benD.

Name of this pathway: Fluorobenzoate degradation - Psychrobacter sp. G
KEGG pathway pso00364
Class: Metabolism > Xenobiotics biodegradation and metabolism
